Enterobacter_3 (cgj-tang/MAMBO_MCMC_run): Isoquinoline alkaloid biosynthesis
Organism: Enterobacter sp. 638
4 reactions and 2 genes.
The model file names no subsystems; reactions are grouped by the subsystem or pathway that their identifiers have in BiGG, VMH, KEGG or MetaCyc, so a group may be only a fragment of its pathway.

1. S-adenosyl-L-methionine:(S)-coclaurine-N-methyltransferase, EC 2.1.1.115, 2.1.1.140
   S-Adenosyl-L-methionine + (S)-Coclaurine <-> S-Adenosyl-homocysteine + H+ + (S)-N-Methylcoclaurine  (cytosol_0)
   Genes: fig|399742.10.peg.2168

2. (S)-Tetrahydrocolumbamine:oxigen oxidoreductase, EC 1.3.3.8
   2 O2 + H+ + Isocorypalmine <-> 2 H2O2 + Columbamine  (cytosol_0)
   Genes: fig|399742.10.peg.1594

3. tetrahydropalmatine:oxygen oxidoreductase, EC 1.3.3.8
   2 O2 + H+ + Tetrahydropalmatine <-> 2 H2O2 + Palmatine  (cytosol_0)
   Genes: fig|399742.10.peg.1594

4. (S)-Tetrahydroberberine:oxigen oxidoreductase, EC 1.3.3.8
   2 O2 + H+ + (S)-Canadine <-> 2 H2O2 + Berberine  (cytosol_0)
   Genes: fig|399742.10.peg.1594